Tryptophan metabolism in Lysinibacillus sphaericus OT4b 31
Subsystem of AGORA2 Lysinibacillus sphaericus OT4b 31, a genome-scale metabolic model of Lysinibacillus sphaericus OT4b 31, version 2.01. It holds 14 reactions and 36 genes.
Reactions are grouped by the subsystem they have in other AGORA2 strains.

- 2 Acetyl-CoA <-> Acetoacetyl-CoA + CoA in the cytoplasm. Acetyl Coenzyme A C-Acetyltransferase (EC 2.3.1.9), encoded by H131_RS04855 or H131_RS22210 or H131_RS09070 or H131_RS03640 or H131_RS08195 or H131_RS02325 or H131_RS03640 or H131_RS02325 or WP_010858807.1 or H131_RS22210 or H131_RS09070 or WP_036129988.1 or H131_RS08195 or WP_010857437.1 or WP_010857700.1 or WP_010857951.1.
- chorismate + L-glutamine -> anthranilate + L-glutamate + H+ + Pyruvate in the cytoplasm. anthranilate synthase (EC 4.1.3.27), encoded by 1285586.5.2961_1.peg or 1285586.5.3169_1.peg.
- anthranilate + 5-Phospho-alpha-D-ribose 1-diphosphate -> Diphosphate + N-(5-Phospho-D-ribosyl)anthranilate in the cytoplasm. anthranilate phosphoribosyltransferase (EC 2.4.2.18), encoded by 1285586.5.3168_5.peg.
- N-(5-Phospho-D-ribosyl)anthranilate <-> 1-(2-Carboxyphenylamino)-1-deoxy-D-ribulose 5-phosphate in the cytoplasm. phosphoribosylanthranilate isomerase (EC 5.3.1.24), encoded by 1285586.5.3166_6.peg.
- 1-(2-Carboxyphenylamino)-1-deoxy-D-ribulose 5-phosphate + H+ -> C-(3-Indolyl)-glycerol 3-phosphate + CO2 + H2O in the cytoplasm. indole-3-glycerol-phosphate synthase (EC 4.1.1.48), encoded by 1285586.5.3167_9.peg.
- C-(3-Indolyl)-glycerol 3-phosphate + L-serine -> Glyceraldehyde 3-phosphate + H2O + L-tryptophan in the cytoplasm. tryptophan synthase (indoleglycerol phosphate) (EC 4.2.1.20), encoded by 1285586.5.3164_10.peg or 1285586.5.3165_11.peg.
- C-(3-Indolyl)-glycerol 3-phosphate <-> Glyceraldehyde 3-phosphate + Indole in the cytoplasm. (1S,2R)-1-C-(indol-3-yl)glycerol 3-phosphate (EC 4.2.1.20), encoded by (H131_RS14995 and H131_RS14990) or H131_RS15245.
- Indole + L-serine -> H2O + L-tryptophan in the cytoplasm. tryptophan synthase (indole) (EC 4.2.1.122, 4.2.1.20), encoded by (H131_RS14995 and H131_RS14990) or H131_RS15245.
- chorismate + Ammonium -> anthranilate + H2O + H+ + Pyruvate in the cytoplasm. anthranilate synthase 2 (EC 4.1.3.27), encoded by (unknown gene and (H131_RS14025 or H131_RS15015)) or WP_010859690.1 or H131_RS13335.
- 5-(beta-Formylethyl)-4,6-dihydroxypicolinate + H2O + NADP+ <-> 5-(beta-Carboxyethyl)-4,6-dihydroxypicolinate + 2 H+ + NADPH in the cytoplasm. 5-(2-Formylethyl)-4,6-dihydroxypicolinate: NADP+ Oxidoreductase, encoded by WP_010858505.1 or H131_RS04355 or H131_RS07570.
- 5-(beta-Formylethyl)-4,6-dihydroxypicolinate + H2O + NAD+ <-> 5-(beta-Carboxyethyl)-4,6-dihydroxypicolinate + 2 H+ + NADH in the cytoplasm. 5-(2-Formylethyl)-4,6-dihydroxypicolinate: NAD+ Oxidoreductase, encoded by H131_RS07570 or WP_010858505.1 or H131_RS04355.
- 3-Hydroxy-L-glutamate + H+ <-> 4-Amino-3-hydroxybutanoate + CO2 in the cytoplasm. 3-Hydroxy-L-glutamate 1-carboxy-lyase, encoded by H131_RS11985 or WP_010859403.1.
- 2 3-hydroxyanthranilate + 4 O2 -> Cinnavalininate + 2 Hydrogen peroxide + 4 H+ + 2 superoxide in the cytoplasm. Catalase (EC 1.11.1.6), encoded by H131_RS01615 or H131_RS05930 or WP_010857294.1 or H131_RS03275 or WP_010857626.1.
- cis,cis-2-amino-3-(3-oxoprop-1-enyl)but-2-enedioate + H+ -> 2-aminomuconate 6-semialdehyde(1-) + CO2 in the cytoplasm. Picolinic Acid Decarboxylase (EC 4.1.1.45), encoded by WP_010860271.1.